486.36 (emmamglass/PATHGENN): Drug metabolism - other enzymes
Organism: Neisseria lactamica
6 reactions and 5 genes.
The model file names no subsystems; reactions are grouped by the subsystem or pathway that their identifiers have in BiGG, VMH, KEGG or MetaCyc, so a group may be only a fragment of its pathway.
The model names genes by KEGG entries, such as nla:NLA_2780. These are probably homologs, not this organism's own genes.

1. 6-Methylthiopurine 5'-Monophosphate Ribonucleotide:Diphosphate Phospho-D-Ribosyltransferase (rxn11766_c), EC 2.4.2.8
   6-Methylmercaptopurine + PRPP ⇌ 6-Methylthioinosine-5'-monophosphate + PPi + H+  (cytosol)
   Genes: nla:NLA_2780

2. 6-Thioinosine 5'-Monophosphate:Diphosphate Phospho-D-Ribosyltransferase (rxn11765_c), EC 2.4.2.8
   Mercaptopurine + PRPP ⇌ 6-Thioinosine 5'-monophosphate + PPi + H+  (cytosol)
   Genes: nla:NLA_2780

3. 6-thioinosine 5'-monophosphate:NAD+ oxidoreductase (rxn11768_c), EC 1.1.1.205
   H2O + NAD + 6-Thioinosine 5'-monophosphate ⇌ 6-Thioxanthine 5'-monophosphate + NADH + H+  (cytosol)
   Genes: nme:NMB1201 or ftu:FTT_1317c

4. 6-Thioxanthine 5'-Monophosphate:L-Glutamine Amido-Ligase (Amp-Forming) (rxn11772_c), EC 6.3.5.2
   H2O + ATP + L-Glutamine + 6-Thioxanthine 5'-monophosphate ⇌ 6-Thioguanosine monophosphate + PPi + AMP + L-Glutamate + 3 H+  (cytosol)
   Genes: nla:NLA_18660

5. 6-Thioguanosine Monophosphate:Diphosphate Phospho-D-Ribosyltransferase (rxn11773_c), EC 2.4.2.8
   Thioguanine + PRPP ⇌ 6-Thioguanosine monophosphate + PPi + H+  (cytosol)
   Genes: nla:NLA_2780

6. 5'-deoxy-5-fluorocytidine aminohydrolase (rxn11749_c), EC 3.5.4.5
   5'-Deoxy-5-fluorocytidine + H2O + H+ ⇌ Doxifluridine + NH3  (cytosol)
   Genes: dau:Daud_2046

Genes: nla:NLA_2780, nme:NMB1201, ftu:FTT_1317c, dau:Daud_2046, nla:NLA_18660